Cholesterol metabolism in Homo sapiens
Subsystem of Recon4_BRCA (SysBioChalmers/EnzymeConstrained_humanModels), a genome-scale metabolic model of Homo sapiens. It holds 103 reactions and 32 genes.

reaction | equation | compartment | EC | gene rule | PMID
HMR_1437 | acetoacetyl-CoA + acetyl-CoA + H2O -> CoA + HMG-CoA | cytosol | 2.3.3.10 | HMGCS1 or HMGCS2 | -
HMR_1451 | (R)-5-diphosphomevalonate + ATP -> ADP + CO2 + isopentenyl-pPP + Pi | cytosol | 4.1.1.33 | MVD | -
HMR_1457 | dimethylallyl-PP + isopentenyl-pPP -> geranyl-PP + PPi | cytosol | 2.5.1.1, 2.5.1.10, 2.5.1.29 | GGPS1 or FDPS | -
HMR_1460 | geranyl-PP + isopentenyl-pPP -> farnesyl-PP + PPi | cytosol | 2.5.1.1, 2.5.1.10, 2.5.1.29 | GGPS1 or FDPS | -
HMR_1531 | H+ + NADH + O2 + provitamin D3 -> 27alpha-hydroxy-7-dehydrocholesterol + H2O + NAD+ | cytosol | 1.14.13.15 | CYP27A1 | -
HMR_1570 | H+ + NADPH + zymosterol -> cholestenol + NADP+ | cytosol | 1.3.1.72 | DHCR24 | -
HMR_1577 | HMG-CoA -> acetoacetate + acetyl-CoA | mitochondria | 4.1.3.4 | HMGCL or HMGCLL1 | -
HMR_1576 | acetoacetate + ATP + CoA -> acetoacetyl-CoA + AMP + PPi | mitochondria | 6.2.1.16 | AACS | -
HMR_3105 | acetoacetyl-CoA + CoA <-> 2 acetyl-CoA | peroxisome | 2.3.1.9 | ACAT2 | -
HMR_4630 | 2 H+ + HMG-CoA + 2 NADPH -> (R)-mevalonate + CoA + 2 NADP+ | peroxisome | 1.1.1.34 | HMGCR | -
HMGLx: Hydroxymethylglutaryl Coenzyme A Lyase | HMG-CoA -> acetyl-CoA + acetoacetate | peroxisome | 4.1.3.4 | HMGCL | 11111079
IPDDIx: Isopentenyl-Diphosphate D-Isomerase | isopentenyl-pPP <-> dimethylallyl-PP | peroxisome | 5.3.3.2 | IDI1 or IDI2 | 11111079
DMATTx: Dimethylallyltranstransferase | isopentenyl-pPP + dimethylallyl-PP -> PPi + geranyl-PP | peroxisome | 2.5.1.1 | FDPS | 8188698
GRTTx: Geranyltranstransferase | isopentenyl-pPP + geranyl-PP -> PPi + farnesyl-PP | peroxisome | 2.5.1.10 | FDPS | 8188698
LNS14DM: Cytochrome P450 Lanosterol 14-Alpha-Demethylase (NADP) | 2 H+ + lanosterol + 3 NADPH + 3 O2 -> 4,4-dimethyl-5alpha-cholesta-8,14,24-trien-3beta-ol + formate + 4 H2O + 3 NADP+ | cytosol | 1.14.14.1 | CYP4F8 | 10405341
SOAT11: Sterol O-Acyltransferase (Acyl-Coenzyme A: Cholesterol Acyltransferase) 1 | cholesterol + R Group 1 Coenzyme A -> CoA + Cholesterol Ester | cytosol | 2.4.99.9 | SOAT1 | 15850387, 8407899
SOAT12: Sterol O-Acyltransferase (Acyl-Coenzyme A: Cholesterol Acyltransferase) 1 | cholesterol + R Group 2 Coenzyme A -> CoA + Cholesterol Ester | cytosol | - | SOAT1 | 15850387, 8407899
SQLSr: Squalene Synthase | H+ + NADPH + 2 farnesyl-PP -> NADP+ + 2 PPi + squalene | endoplasmic reticulum | 2.5.1.21 | FDFT1 | 1318747
SQLEr: Squalene Epoxidase, Endoplasmic Reticular (NADP) | H+ + NADPH + O2 + squalene -> H2O + NADP+ + squalene 2,3-oxide | endoplasmic reticulum | 1.14.99.7 | SQLE | 1964954
LNSTLSr: Lanosterol Synthase | squalene 2,3-oxide -> lanosterol | endoplasmic reticulum | 5.4.99.7 | LSS | 17925399, 17925400, 18830876, 18830877
r0781: Lanosterol, NADPH:Oxygen Oxidoreductase (14-Methyl Cleaving) | 2 H+ + 3 NADPH + 3 O2 + lanosterol <-> formate + 4 H2O + 3 NADP+ + 4,4-dimethyl-5alpha-cholesta-8,14,24-trien-3beta-ol | endoplasmic reticulum | 1.14.13.70 | CYP51A1 | 11969204, 7946524
C14STRr: C-14 Sterol Reductase | H+ + NADPH + 4,4-dimethyl-5alpha-cholesta-8,14,24-trien-3beta-ol -> NADP+ + 14-demethyllanosterol | endoplasmic reticulum | 1.3.1.70 | TM7SF2 | 16784888
C4STMO1r: C-4 Sterol Methyl Oxidase (4, 4-Dimethylzymosterol) | 3 H+ + 3 NADPH + 3 O2 + 14-demethyllanosterol -> 4 H2O + 3 NADP+ + 4alpha-carboxy-4beta-methyl-5alpha-cholesta-8,24-dien-3beta-ol | endoplasmic reticulum | 4.2.1.17 | MSMO1 | -
C3STDH1Pr: C-3 Sterol Dehydrogenase (4-Methylzymosterol) | NADP+ + 4alpha-carboxy-4beta-methyl-5alpha-cholesta-8,24-dien-3beta-ol -> CO2 + H+ + NADPH + 3-keto-4-methylzymosterol | endoplasmic reticulum | - | NSDHL | 10710235, 14506130
C4STMO2Pr: C-4 Methyl Sterol Oxidase | NADP+ + O2 + 3-keto-4-methylzymosterol -> CO2 + H+ + NADPH + Zymosterol Intermediate 2 | endoplasmic reticulum | - | NSDHL | -
C3STKR2r: C-3 Sterol Keto Reductase (Zymosterol) | H+ + NADPH + Zymosterol Intermediate 2 -> NADP+ + zymosterol | endoplasmic reticulum | 4.2.1.17 | HSD17B4 | 12829805
DHCR241r: 24-Dehydrocholesterol Reductase [Precursor] | FADH2 + zymosterol -> FAD + cholestenol | endoplasmic reticulum | - | DHCR24 | 17984220, 19520779, 19520780
EBP2r: 3-Beta-Hydroxysteroid-Delta (8), Delta (7)-Isomerase | cholestenol -> lathosterol | endoplasmic reticulum | 5.3.3.5 | EBP | 10391219
LSTO2r: Lathosterol Oxidase | H+ + NADPH + O2 + lathosterol -> 2 H2O + NADP+ + provitamin D3 | endoplasmic reticulum | 1.3.3.2 | SC5D or CYP7A1 | 10344195
DHCR72r: 7-Dehydrocholesterol Reductase | H+ + NADPH + provitamin D3 -> cholesterol + NADP+ | endoplasmic reticulum | 1.3.1.21 | DHCR7 | 15670717
r0783: Lanosterol D24-Reductase | NADP+ + lathosterol <-> H+ + NADPH + 5alpha-cholesta-7,24-dien-3beta-ol | endoplasmic reticulum | 1.3.1.72 | DHCR24 | 7946524
DHCR242r: 24-Dehydrocholesterol Reductase [Precursor] | FADH2 + 5alpha-cholesta-7,24-dien-3beta-ol -> FAD + lathosterol | endoplasmic reticulum | 2.3.1.42 | DHCR24 or CYP7A1 | 17984220, 19520779, 19520780
r1381: 5Alpha-Cholest-7-En-3Beta-Ol Delta7-Delta8-Isomerase | lathosterol <-> cholestenol | endoplasmic reticulum | 5.3.3.5 | EBP | 12133002, 4475632, 5810070
r1380: Delta24-Sterol Reductase | H+ + NADPH + zymosterol <-> NADP+ + cholestenol | endoplasmic reticulum | 1.3.1.72 | DHCR24 | 12162789, 9291139, 9638657
LSTO1r: Lathosterol Oxidase | H+ + NADPH + O2 + 5alpha-cholesta-7,24-dien-3beta-ol -> 2 H2O + NADP+ + 7-dehydrodesmosterol | endoplasmic reticulum | 1.3.3.2 | SC5D | 10344195
DHCR71r: 7-Dehydrocholesterol Reductase | H+ + NADPH + 7-dehydrodesmosterol -> NADP+ + desmosterol | endoplasmic reticulum | 1.3.1.21 | DHCR7 | 9465114
DHCR243r: 24-Dehydrocholesterol Reductase [Precursor] | FADH2 + desmosterol -> cholesterol + FAD | endoplasmic reticulum | 2.3.1.42 | DHCR24 | 17984220, 19520779, 19520780
EBP1r: 3-Beta-Hydroxysteroid-Delta (8), Delta (7)-Isomerase | zymosterol -> 5alpha-cholesta-7,24-dien-3beta-ol | endoplasmic reticulum | 5.3.3.5 | EBP | 10391219
C4STMO2r: C-4 Methyl Sterol Oxidase | NAD+ + O2 + 3-keto-4-methylzymosterol -> CO2 + H+ + NADH + Zymosterol Intermediate 2 | endoplasmic reticulum | - | MSMO1 or NSDHL | -
C3STDH1r: C-3 Sterol Dehydrogenase (4-Methylzymosterol) | NAD+ + 4alpha-carboxy-4beta-methyl-5alpha-cholesta-8,24-dien-3beta-ol -> CO2 + H+ + NADH + 3-keto-4-methylzymosterol | endoplasmic reticulum | 5.3.3.1 | NSDHL | 12829805
r0780: 4, 4-Dimethyl-5A-Cholesta-8, 24-Dien-3B-Ol:NADP+ D14-Oxidoreductase | NADP+ + 14-demethyllanosterol <-> H+ + NADPH + 4,4-dimethyl-5alpha-cholesta-8,14,24-trien-3beta-ol | endoplasmic reticulum | 1.3.1.70 | TM7SF2 | 11969204, 7946524
r0575: Presqualene Diphosphate:Farnesyl-Diphosphate Farnesyltransferase | H+ + NADPH + presqualene-PP <-> NADP+ + PPi + squalene | endoplasmic reticulum | 2.5.1.21 | FDFT1 | 10449533, 1527001, 7864626, 8509416
r0170: Farnesyl-Diphosphate:Farnesyl-Diphosphate Farnesyltransferase | 2 farnesyl-PP <-> PPi + presqualene-PP | endoplasmic reticulum | 2.5.1.21 | FDFT1 | 11108725, 1527001, 17180682, 7864626, 8509416
RE3134C: Delta14-Sterol Reductase | H+ + NADPH + 4,4-Dimethylcholesta-8(9),14-Dien-3Beta-Ol <-> 4,4-dimethyl-5alpha-cholesta-8-en-3-beta-ol + NADP+ | cytosol | 1.3.1.70 | TM7SF2 | 11111101
CHOLESACATc: Esterification of Cholesterol to Cholesterol Ester | cholesterol + R Total Coenzyme A -> cholesterol-ester pool + CoA | cytosol | - | SOAT1 or SOAT2 | -
LCAT10e: Lecithin-Cholesterol Acyltransferase, Formation of 1-Myristoylglycerophosphocholine | cholesterol + PC-LD pool -> cholesterol-ester pool + 1-Myristoylglycerophosphocholine | extracellular | 2.3.1.43 | LCAT | 22566575
LCAT11e: Lecithin-Cholesterol Acyltransferase, Formation of 1-Oleoylglycerophosphocholine (Delta 9) | cholesterol + PC-LD pool -> cholesterol-ester pool + 1-Oleoylglycerophosphocholine (Delta 9) | extracellular | 2.3.1.43 | LCAT | 22566575
LCAT12e: Lecithin-Cholesterol Acyltransferase, Formation of 1-Oleoylglycerophosphoethanolamine (Delta 9) | cholesterol + PE-LD pool -> cholesterol-ester pool + 1-Oleoylglycerophosphoethanolamine (Delta 9) | extracellular | 2.3.1.43 | LCAT | 22566575
LCAT13e: Lecithin-Cholesterol Acyltransferase, Formation of 1-Palmitoleoylglycerophosphocholine (Delta 9) | cholesterol + PC-LD pool -> cholesterol-ester pool + 1-Palmitoleoylglycerophosphocholine (Delta 9) | extracellular | 2.3.1.43 | LCAT | 22566575
LCAT14e: Lecithin-Cholesterol Acyltransferase, Formation of 1-Palmitoylglycerophosphocholine | cholesterol + PC-LD pool -> cholesterol-ester pool + 1-Palmitoylglycerophosphocholine | extracellular | 2.3.1.43 | LCAT | 22566575
LCAT54e: Lecithin-Cholesterol Acyltransferase, Formation of 1-Palmitoylglycerophosphoethanolamine | cholesterol + PE-LD pool -> cholesterol-ester pool + 1-Palmitoylglycerophosphoethanolamine | extracellular | 2.3.1.43 | LCAT | 22566575
LCAT15e: Lecithin-Cholesterol Acyltransferase, Formation of 1-Stearoylglycerophosphocholine | cholesterol + PC-LD pool -> cholesterol-ester pool + 1-Stearoylglycerophosphocholine | extracellular | 2.3.1.43 | LCAT | 22566575
LCAT16e: Lecithin-Cholesterol Acyltransferase, Formation of 1-Stearoylglycerophosphoethanolamine | cholesterol + PE-LD pool -> cholesterol-ester pool + 1-Stearoylglycerophosphoethanolamine | extracellular | 2.3.1.43 | LCAT | 22566575
LCAT18e: Lecithin-Cholesterol Acyltransferase, Formation of 2-Linoleoylglycerophosphocholine | cholesterol + PC-LD pool -> cholesterol-ester pool + 2-Linoleoylglycerophosphocholine | extracellular | 2.3.1.43 | LCAT | 22566575
LCAT19e: Lecithin-Cholesterol Acyltransferase, Formation of 2-Linoleoylglycerophosphoethanolamine | cholesterol + PE-LD pool -> cholesterol-ester pool + 2-Linoleoylglycerophosphoethanolamine | extracellular | 2.3.1.43 | LCAT | 22566575
LCAT20e: Lecithin-Cholesterol Acyltransferase, Formation of 2-Oleoylglycerophosphocholine | cholesterol + PC-LD pool -> cholesterol-ester pool + 2-Oleoylglycerophosphocholine | extracellular | 2.3.1.43 | LCAT | 22566575
LCAT21e: Lecithin-Cholesterol Acyltransferase, Formation of 2-Palmitoylglycerophosphocholine | cholesterol + PC-LD pool -> cholesterol-ester pool + 2-Palmitoylglycerophosphocholine | extracellular | 2.3.1.43 | LCAT | 22566575
LCAT22e: Lecithin-Cholesterol Acyltransferase, Formation of 2-Stearoylglycerophosphocholine | cholesterol + PC-LD pool -> cholesterol-ester pool + 2-Stearoylglycerophosphocholine | extracellular | 2.3.1.43 | LCAT | 22566575
LCAT23e: Lecithin-Cholesterol Acyltransferase, Formation of Cholesterol-Ester (18:3) | cholesterol + PC-LD pool -> 2-lysolecithin pool + 1-Gamma-Linolenoyl-Cholesterol, Cholesterol-Ester (18:3, Delta 6, 9, 12) | extracellular | 2.3.1.43 | LCAT | 22566575
LCAT25e: Lecithin-Cholesterol Acyltransferase, Formation of Cholesterol-Ester (18:1) | cholesterol + PC-LD pool -> 2-lysolecithin pool + 1-Vaccenoyl-Cholesterol, Cholesterol-Ester (18:1, Delta 11) | extracellular | 2.3.1.43 | LCAT | 22566575
LCAT26e: Lecithin-Cholesterol Acyltransferase, Formation of Cholesterol-Ester (20:5) | cholesterol + PC-LD pool -> 2-lysolecithin pool + 1-Timnodnoyl-Cholesterol, Cholesterol-Ester (20:5, Delta 5,8,11,14,17) | extracellular | 2.3.1.43 | LCAT | 22566575
LCAT27e: Lecithin-Cholesterol Acyltransferase, Formation of Cholesterol-Ester (20:4) | cholesterol + PC-LD pool -> 2-lysolecithin pool + Cholesteryl Arachidonate, Cholesterol-Ester (20:4, Delta 5,8,11,14) | extracellular | 2.3.1.43 | LCAT | 22566575
LCAT28e: Lecithin-Cholesterol Acyltransferase, Formation of Cholesterol-Ester (22:6) | cholesterol + PC-LD pool -> 2-lysolecithin pool + Cholesteryl Docosahexanoate, Cholesterol-Ester (22:6, Delta 4,7,10,13,16,19) | extracellular | 2.3.1.43 | LCAT | 22566575
LCAT29e: Lecithin-Cholesterol Acyltransferase, Formation of 1-Pentadecanoylglycerophosphocholine | cholesterol + PC-LD pool -> cholesterol-ester pool + 1-Pentadecanoylglycerophosphocholine, Sn1-Lpc (15:0) | extracellular | 2.3.1.43 | LCAT | 22566575
LCAT2e: Lecithin-Cholesterol Acyltransferase, Formation of 1-Arachidonoylglycerophosphocholine | cholesterol + PC-LD pool -> cholesterol-ester pool + 1-Arachidonoyl-Glycero-3-Phosphocholine | extracellular | 2.3.1.43 | LCAT | 22566575
LCAT30e: Lecithin-Cholesterol Acyltransferase, Formation of 1-Octadeca-Trienoylglycerophosphocholine | cholesterol + PC-LD pool -> cholesterol-ester pool + 1-Octadeca-Trienoylglycerophosphocholine, Sn1-Lpc (18:3, Delta 9, 12, 15) | extracellular | 2.3.1.43 | LCAT | 22566575
LCAT31e: Lecithin-Cholesterol Acyltransferase, Formation of 1-Octadeca-Trienoylglycerophosphocholine (Delta 6, 9, 12) | cholesterol + PC-LD pool -> cholesterol-ester pool + 1-Octadeca-Trienoylglycerophosphocholine, Sn1-Lpc (18:3, Delta 6, 9, 12) | extracellular | 2.3.1.43 | LCAT | 22566575
LCAT32e: Lecithin-Cholesterol Acyltransferase, Formation of 1-NoNADecanoylglycerophosphocholine | cholesterol + PC-LD pool -> cholesterol-ester pool + 1-Nonadecanoylglycerophosphocholine, Sn1-Lpc (19:0) | extracellular | 2.3.1.43 | LCAT | 22566575
LCAT33e: Lecithin-Cholesterol Acyltransferase, Formation of 1-Eicosenoylglycerophosphocholine (Delta 11) | cholesterol + PC-LD pool -> cholesterol-ester pool + 1-Eicosenoylglycerophosphocholine (Delta 11) ,Sn1-Lpc (20:1) | extracellular | 2.3.1.43 | LCAT | 22566575
LCAT34e: Lecithin-Cholesterol Acyltransferase, Formation of 1-Eicosatetraenoylglycerophosphocholine (Delta 8, 11, 14, 17) | cholesterol + PC-LD pool -> cholesterol-ester pool + 1-Eicosatetraenoylglycerophosphocholine (Delta 8, 11, 14, 17), Sn1-Lpc (20:4) | extracellular | 2.3.1.43 | LCAT | 22566575
LCAT35e: Lecithin-Cholesterol Acyltransferase, Formation of 1-Eicosapentenoylglycerophosphocholine (Delta 5, 8, 11, 14, 17) | cholesterol + PC-LD pool -> cholesterol-ester pool + 1-Eicosapentenoylglycerophosphocholine (Delta 5, 8, 11, 14, 17), Sn1-Lpc (20:5) | extracellular | 2.3.1.43 | LCAT | 22566575
LCAT36e: Lecithin-Cholesterol Acyltransferase, Formation of 1-Docosatetraenoylglycerophosphocholine (Delta 7, 10, 13, 16) | cholesterol + PC-LD pool -> cholesterol-ester pool + 1-Docosatetraenoylglycerophosphocholine (Delta 7, 10, 13, 16), Sn1-Lpc (22:4) | extracellular | 2.3.1.43 | LCAT | 22566575
LCAT37e: Lecithin-Cholesterol Acyltransferase, Formation of 1-Docosapentenoylglycerophosphocholine (Delta 7, 10, 13, 16, 19) | cholesterol + PC-LD pool -> cholesterol-ester pool + 1-Docosapentenoylglycerophosphocholine (Delta 7, 10, 13, 16, 19), Sn1-Lpc (22:5)-W3 | extracellular | 2.3.1.43 | LCAT | 22566575
LCAT38e: Lecithin-Cholesterol Acyltransferase, Formation of 1-Docosapentenoylglycerophosphocholine (Delta 4, 7, 10, 13, 16) | cholesterol + PC-LD pool -> cholesterol-ester pool + 1-Docosapentenoylglycerophosphocholine (Delta 4, 7, 10, 13, 16), Sn1-Lpc (22:5)-W6 | extracellular | 2.3.1.43 | LCAT | 22566575
LCAT39e: Lecithin-Cholesterol Acyltransferase, Formation of 1-Docosahexenoylglycerophosphocholine (Delta 4, 7, 10, 13, 16, 19) | cholesterol + PC-LD pool -> cholesterol-ester pool + 1-Docosahexenoylglycerophosphocholine (Delta 4, 7, 10, 13, 16, 19), Sn1-Lpc (22:6) | extracellular | 2.3.1.43 | LCAT | 22566575
LCAT3e: Lecithin-Cholesterol Acyltransferase, Formation of 1-Arachidonoylglycerophosphoethanolamine | cholesterol + PE-LD pool -> cholesterol-ester pool + 1-Arachidonoyl-Sn-Glycero-3-Phosphoethanolamine | extracellular | 2.3.1.43 | LCAT | 22566575
LCAT40e: Lecithin-Cholesterol Acyltransferase, Formation of 1-Eicosatrienoylglycerophosphoethanolamine (Delta 11, 14, 17) | cholesterol + PE-LD pool -> cholesterol-ester pool + 1-Eicosatrienoylglycerophosphoethanolamine (Delta 11, 14, 17), Lpe (20:3) | extracellular | 2.3.1.43 | LCAT | 22566575
LCAT41e: Lecithin-Cholesterol Acyltransferase, Formation of 1-Docosahexenoylglyceroethanolamine (Delta 4, 7, 10, 13, 16, 19) | cholesterol + PE-LD pool -> cholesterol-ester pool + 1-Docosahexenoylglyceroethanolamine (Delta 4, 7, 10, 13, 16, 19), Lpe (22:6) | extracellular | 2.3.1.43 | LCAT | 22566575
LCAT42e: Lecithin-Cholesterol Acyltransferase, Formation of 1-Docosatetraenoyglycerophosphoethanolamine (22:4, Delta 7, 10, 13, 16) | cholesterol + PE-LD pool -> cholesterol-ester pool + 1-Docosatetraenoyglycerophosphoethanolamine (22:4, Delta 7, 10, 13, 16) | extracellular | 2.3.1.43 | LCAT | 22566575
LCAT43e: Lecithin-Cholesterol Acyltransferase, Formation of 1-Dihomo-Linolenoylglycerophosphoethanolamine (20:3, Delta 8, 11, 14) | cholesterol + PE-LD pool -> cholesterol-ester pool + 1-Dihomo-Linolenoylglycerophosphoethanolamine (20:3, Delta 8, 11, 14) | extracellular | 2.3.1.43 | LCAT | 22566575
LCAT44e: Lecithin-Cholesterol Acyltransferase, Formation of 1-Didecanoylglycerophosphoethanolamine (C12:0 Pe) | cholesterol + PE-LD pool -> cholesterol-ester pool + 1-Didecanoylglycerophosphoethanolamine (C12:0 Pe) | extracellular | 2.3.1.43 | LCAT | 22566575
LCAT45e: Lecithin-Cholesterol Acyltransferase, Formation of 1-Myristoylglycerophosphoethanolamine (C14:0 Pe) | cholesterol + PE-LD pool -> cholesterol-ester pool + 1-Myristoylglycerophosphoethanolamine (C14:0 Pe) | extracellular | 2.3.1.43 | LCAT | 22566575
LCAT56e: Lecithin-Cholesterol Acyltransferase, Formation of 1-Hexadecenoylglycerophosphoethanolamine (C16:1 Pe, Delta 9) | cholesterol + PE-LD pool -> cholesterol-ester pool + 1-Hexadecenoylglycerophosphoethanolamine (C16:1 Pe, Delta 9) | extracellular | 2.3.1.43 | LCAT | 22566575
LCAT46e: Lecithin-Cholesterol Acyltransferase, Formation of 1-Tridecanoylglycerophosphoethanolamine (C13:0 Pe) | cholesterol + PE-LD pool -> cholesterol-ester pool + 1-Tridecanoylglycerophosphoethanolamine (C13:0 Pe) | extracellular | 2.3.1.43 | LCAT | 22566575
LCAT47e: Lecithin-Cholesterol Acyltransferase, Formation of 1-Pentadecanoylglycerophosphoethanolamine (C15:0 Pe) | cholesterol + PE-LD pool -> cholesterol-ester pool + 1-Pentadecanoylglycerophosphoethanolamine (C15:0 Pe) | extracellular | 2.3.1.43 | LCAT | 22566575
LCAT48e: Lecithin-Cholesterol Acyltransferase, Formation of 1-Heptadecanoylglycerophosphoethanolamine (C17:0 Pe) | cholesterol + PE-LD pool -> cholesterol-ester pool + 1-Heptadecanoylglycerophosphoethanolamine (C17:0 Pe) | extracellular | 2.3.1.43 | LCAT | 22566575
LCAT49e: Lecithin-Cholesterol Acyltransferase, Formation of 1-Dihomo-Linolenoylglycerophosphocholine (20:3, Delta 8, 11, 14) | cholesterol + PC-LD pool -> cholesterol-ester pool + 1-Dihomo-Linolenoylglycerophosphocholine (20:3, Delta 8, 11, 14), Lysopc A C20:3 | extracellular | 2.3.1.43 | LCAT | 22566575
LCAT50e: Lecithin-Cholesterol Acyltransferase, Formation of 1-1-Lignocericylglycerophosphocholine (24:0) | cholesterol + PC-LD pool -> cholesterol-ester pool + 1-Lignocericylglycerophosphocholine (24:0), Lysopc A C24 | extracellular | 2.3.1.43 | LCAT | 22566575
LCAT51e: Lecithin-Cholesterol Acyltransferase, Formation of Lysopc A C26:1 (Delta 5) | cholesterol + PC-LD pool -> cholesterol-ester pool + Lysopc A C26:1 (Delta 5) | extracellular | 2.3.1.43 | LCAT | 22566575
LCAT52e: Lecithin-Cholesterol Acyltransferase, Formation of Lysopc A C28:1 (Delta 5) | cholesterol + PC-LD pool -> cholesterol-ester pool + Lysopc A C28:1 (Delta 5) | extracellular | 2.3.1.43 | LCAT | 22566575
LCAT53e: Lecithin-Cholesterol Acyltransferase, Formation of Lysopc A C28:0 | cholesterol + PC-LD pool -> cholesterol-ester pool + Lysopc A C28:0 | extracellular | 2.3.1.43 | LCAT | 22566575
LCAT57e: Lecithin-Cholesterol Acyltransferase, Formation of 1-Docosahexaenoylglycerophosphocholine | cholesterol + PC-LD pool -> cholesterol-ester pool + 1-Docosahexaenoylglycerophosphocholine | extracellular | 2.3.1.43 | LCAT | 22566575
LCAT5e: Lecithin-Cholesterol Acyltransferase, Formation of 1-Eicosadienoylglycerophosphocholine (Delta 11, 14) | cholesterol + PC-LD pool -> cholesterol-ester pool + 1-Eicosadienoylglycerophosphocholine (Delta 11,14) | extracellular | 2.3.1.43 | LCAT | 22566575
LCAT6e: Lecithin-Cholesterol Acyltransferase, Formation of 1-Eicosatrienoylglycerophosphocholine (Delta 11, 14, 17) | cholesterol + PC-LD pool -> cholesterol-ester pool + 1-Eicosatrienoylglycerophosphocholine (Delta 11, 14, 17) | extracellular | 2.3.1.43 | LCAT | 22566575
LCAT7e: Lecithin-Cholesterol Acyltransferase, Formation of 1-Heptadecanoylglycerophosphocholine | cholesterol + PC-LD pool -> cholesterol-ester pool + 1-Heptadecanoylglycerophosphocholine | extracellular | 2.3.1.43 | LCAT | 22566575
LCAT8e: Lecithin-Cholesterol Acyltransferase, Formation of 1-Linoleoylglycerophosphocholine (Delta 9, 12) | cholesterol + PC-LD pool -> cholesterol-ester pool + 1-Linoleoylglycerophosphocholine (Delta 9,12) | extracellular | 2.3.1.43 | LCAT | 22566575
LCAT9e: Lecithin-Cholesterol Acyltransferase, Formation of 1-Linoleoylglycerophosphoethanolamine (Delta 9, 12) | cholesterol + PE-LD pool -> cholesterol-ester pool + 1-Linoleoylglycerophosphoethanolamine (Delta 9,12) | extracellular | 2.3.1.43 | LCAT | 22566575
XOLEST183CEH: Hydrolysis of 1-Gamma-Linolenoyl-Cholesterol, Cholesterol-Ester (18:3, Delta 6, 9, 12) | H2O + 1-Gamma-Linolenoyl-Cholesterol, Cholesterol-Ester (18:3, Delta 6, 9, 12) -> cholesterol + gamma-linolenate + H+ | lysosome | 3.1.1.13 | LIPA or CEL | 377822
XOLEST182CEH: Hydrolysis of 1-Linoleoyl-Cholesterol, Cholesterol-Ester (18:2, Delta 9, 12) | H2O + 1-Linoleoyl-Cholesterol, Cholesterol-Ester (18:2, Delta 9, 12) -> cholesterol + H+ + linoleate | lysosome | 3.1.1.13 | LIPA or CEL | 377822
XOLEST181CEH: Hydrolysis of 1-Vaccenoyl-Cholesterol, Cholesterol-Ester (18:1, Delta 11) | H2O + 1-Vaccenoyl-Cholesterol, Cholesterol-Ester (18:1, Delta 11) -> cholesterol + cis-vaccenic acid + H+ | lysosome | 3.1.1.13 | LIPA or CEL | 377822
XOLEST205CEH: Hydrolysis of 1-Timnodnoyl-Cholesterol, Cholesterol-Ester (20:5, Delta 5, 8, 11, 14, 17) | H2O + 1-Timnodnoyl-Cholesterol, Cholesterol-Ester (20:5, Delta 5,8,11,14,17) -> cholesterol + EPA + H+ | lysosome | 3.1.1.13 | LIPA or CEL | 377822
XOLEST204CEH: Hydrolysis of Cholesteryl Arachidonate, Cholesterol-Ester (20:4, Delta 5, 8, 11, 14) | H2O + Cholesteryl Arachidonate, Cholesterol-Ester (20:4, Delta 5,8,11,14) -> arachidonate + cholesterol + H+ | lysosome | 3.1.1.13 | LIPA or CEL | 377822
XOLEST226CEH: Hydrolysis of Cholesteryl Docosahexanoate, Cholesterol-Ester (22:6, Delta 4, 7, 10, 13, 16, 19) | H2O + Cholesteryl Docosahexanoate, Cholesterol-Ester (22:6, Delta 4,7,10,13,16,19) -> cholesterol + DHA + H+ | lysosome | 3.1.1.13 | LIPA or CEL | 377822